One subsystem of . (ModelSEED/MicrobiomeNotebooks), a genome-scale metabolic model of Alistipes putredinis DSM 17216: 16 reactions and 9 genes.
The model file names no subsystems; reactions are grouped by the subsystem or pathway that their identifiers have in BiGG, VMH, KEGG or MetaCyc, so a group may be only a fragment of its pathway.

1. ATP:shikimate 3-phosphotransferase, EC 2.7.1.71
   ATP + Shikimate -> ADP + H+ + 3-phosphoshikimate  (cytosol)
   Genes: MDNHKG_06200

2. Phosphoenolpyruvate:3-phosphoshikimate 5-O-(1-carboxyvinyl)-transferase, EC 2.5.1.19
   Phosphoenolpyruvate + 3-phosphoshikimate <-> Phosphate + 5-O--1-Carboxyvinyl-3-phosphoshikimate  (cytosol)
   Genes: MDNHKG_05355 or MDNHKG_08465

3. 5-O-(1-Carboxyvinyl)-3-phosphoshikimate phosphate-lyase (chorismate-forming), EC 4.2.3.5
   5-O--1-Carboxyvinyl-3-phosphoshikimate -> Phosphate + Chorismate  (cytosol)
   Genes: MDNHKG_08460

4. Chorismate pyruvatemutase, EC 5.4.99.5
   Chorismate -> Prephenate  (cytosol)
   Genes: MDNHKG_08480

5. Prephenate:NAD+ oxidoreductase(decarboxylating), EC 1.3.1.12
   NAD + Prephenate -> NADH + CO2 + p-hydroxyphenylpyruvate  (cytosol)
   Genes: MDNHKG_08485 or MDNHKG_05355 or MDNHKG_08465

6. Prephenate:NADP+ oxidoreductase(decarboxylating), EC 1.3.1.13
   NADP + Prephenate -> NADPH + CO2 + p-hydroxyphenylpyruvate  (cytosol)
   Genes: MDNHKG_08485

7. prephenate hydro-lyase (decarboxylating; phenylpyruvate-forming), EC 4.2.1.51, 4.2.1.91
   H+ + Prephenate -> H2O + CO2 + Phenylpyruvate  (cytosol)
   Genes: MDNHKG_08480

8. L-arogenate:2-oxoglutarate aminotransferase, EC 2.6.1.57, 2.6.1.78
   Oxaloacetate + Pretyrosine <-> L-Aspartate + Prephenate  (cytosol)
   Genes: MDNHKG_08475

9. chorismate pyruvate-lyase (amino-accepting; anthranilate-forming), EC 4.1.3.27
   NH3 + Chorismate -> Anthranilate + H2O + Pyruvate + H+  (cytosol)

10. N-(5-Phospho-D-ribosyl)anthranilate:pyrophosphate phosphoribosyl-transferase, EC 2.4.2.18
   Anthranilate + PRPP -> PPi + H+ + N-5-phosphoribosyl-anthranilate  (cytosol)

11. N-(5-Phospho-beta-D-ribosyl)anthranilate ketol-isomerase, EC 5.3.1.24
   N-5-phosphoribosyl-anthranilate -> 1-(2-carboxyphenylamino)-1-deoxyribulose 5-phosphate  (cytosol)

12. 1-(2-Carboxyphenylamino)-1-deoxy-D-ribulose-5-phosphate carboxy-lyase(cyclizing), EC 4.1.1.48
   H+ + 1-(2-carboxyphenylamino)-1-deoxyribulose 5-phosphate -> Indoleglycerol phosphate + H2O + CO2  (cytosol)

13. Shikimate:NADP+ 3-oxidoreductase, EC 1.1.1.25, 1.1.1.282
   NADP + Shikimate <-> NADPH + H+ + 3-Dehydroshikimate  (cytosol)
   Genes: MDNHKG_07515 or MDNHKG_07515

14. Phosphoenolpyruvate:D-erythrose-4-phosphate C-(1-carboxyvinyl)transferase (phosphate hydrolysing, 2-carboxy-2-oxoethyl-forming), EC 2.5.1.54, 4.1.2.15
   H2O + Phosphoenolpyruvate + D-Erythrose4-phosphate -> Phosphate + DAHP  (cytosol)
   Genes: MDNHKG_08480

15. 2-Dehydro-3-deoxy-D-arabino-heptonate 7-phosphate phosphate-lyase (cyclyzing), EC 4.2.3.4
   DAHP -> Phosphate + 5-Dehydroquinate  (cytosol)
   Genes: MDNHKG_08470

16. 3-Dehydroquinate hydro-lyase, EC 4.2.1.10
   5-Dehydroquinate -> H2O + 3-Dehydroshikimate  (cytosol)
   Genes: MDNHKG_08465

Genes: MDNHKG_06200, MDNHKG_08485, MDNHKG_05355, MDNHKG_08465, MDNHKG_08470, MDNHKG_08480, MDNHKG_07515, MDNHKG_08460, MDNHKG_08475

Subsystem: Phenylalanine, tyrosine and tryptophan biosynthesis